434924.5 (emmamglass/Bacterial_Pathogens_GENRE_Database): Alanine, aspartate and glutamate metabolism
Organism: Coxiella burnetii CbuK_Q154
17 reactions and 21 genes.
The model file names no subsystems; reactions are grouped by the subsystem or pathway that their identifiers have in BiGG, VMH, KEGG or MetaCyc, so a group may be only a fragment of its pathway.
Gene identifiers with a prefix, such as cbu:CBU_1204, appear to be sequence matches in KEGG and can belong to other species.

1. Succinate-Semialdehyde Dehydrogenase (Nad(P)+) (rxn32195_c), EC 1.2.1.16, 1.2.1.79
   4-Oxobutanoate + H2O + NADP ⇌ Succinate + NADPH + 2 H+  (cytosol)
   Genes: cbu:CBU_1204 or cbd:CBUD_1292

2. Succinate-semialdehyde dehydrogenase (rxn31894_c), EC 1.2.1.16, 1.2.1.24
   H2O + NAD + 4-Oxobutanoate ⇌ NADH + Succinate + 2 H+  (cytosol)
   Genes: cbu:CBU_1204 or cbd:CBUD_1292

3. L-Alanine:NAD+ oxidoreductase (deaminating) (rxn00278_c), EC 1.4.1.1
   H2O + NAD + L-Alanine ⇌ NADH + NH3 + Pyruvate + H+  (cytosol)
   Genes: sti:Sthe_1236 or cbc:CbuK_0982

4. 2-Oxosuccinamate amidohydrolase (rxn24177_c), EC 3.5.1.-, 3.5.1.3
   2-Oxosuccinamate + H2O ⇌ NH3 + Oxaloacetate  (cytosol)
   Genes: hgn:E6W36_08880

5. 2-oxoglutarate-glutamate aminotransferase (rxn30355_c), EC 2.6.1.1
   2-Oxoglutarate + L-Aspartate ⇌ L-Glutamate + Oxaloacetate  (cytosol)
   Genes: cbd:CBUD_1545

6. Glucosamine--Fructose-6-Phosphate Aminotransferase (Isomerizing) (rxn32371_c), EC 2.6.1.16
   L-Glutamine + D-fructose-6-phosphate ⇌ D-Glucosamine phosphate + L-Glutamate  (cytosol)
   Genes: cbc:CbuK_0080 or ade:Adeh_3959 or red:roselon_00100

7. GOGAT (rxn27889_c), EC 1.4.1.13
   NADP + 2 L-Glutamate ⇌ NADPH + 2-Oxoglutarate + L-Glutamine + H+  (cytosol)
   Genes: dun:FDZ78_13835

8. Glutamate Dehydrogenase 2 (rxn27887_c), EC 1.4.1.3, 1.4.1.4
   H2O + NADP + L-Glutamate ⇌ NADPH + NH3 + 2-Oxoglutarate + H+  (cytosol)
   Genes: dun:FDZ78_13835

9. L-Glutamate:NAD+ oxidoreductase (deaminating) (rxn19827_c), EC 1.4.1.2, 1.4.1.3, 1.4.1.4
   H2O + NAD + L-Glutamate ⇌ NADH + NH3 + 2-Oxoglutarate + H+  (cytosol)
   Genes: cbc:CbuK_1086

10. 2-Oxoglutaramate amidohydrolase (rxn31885_c), EC 3.5.1.-, 3.5.1.111, 3.5.1.3
   2-Oxoglutaramate + H2O ⇌ NH3 + 2-Oxoglutarate  (cytosol)
   Genes: hgn:E6W36_08880

11. AS (rxn38046_c), EC 6.3.5.4
   L-Aspartate + H2O + ATP + L-Glutamine → L-Asparagine + PPi + AMP + L-Glutamate + 2 H+  (cytosol)
   Genes: cbc:CbuK_0699 or cbc:CbuK_0708

12. Glutamate-Ammonia Ligase (rxn19836_c), EC 6.3.1.2
   ATP + NH3 + L-Glutamate → ADP + Phosphate + L-Glutamine + H+  (cytosol)
   Genes: cbu:CBU_0503

13. GLUN (rxn30680_c), EC 3.5.1.2, 3.5.1.38, 6.3.5.4
   H2O + L-Glutamine → NH3 + L-Glutamate  (cytosol)
   Genes: mcg:GL4_1600 or cbc:CbuK_1146 or cbc:CbuK_1145 or haxi:HAALTHF_04080n

14. (S)-1-Pyrroline-5-Carboxylate:Nadp+ Oxidoreductase (rxn33563_c), EC 1.5.1.12
   2 H2O + NADP + 1-Pyrroline-5-carboxylate ⇌ NADPH + L-Glutamate + H+  (cytosol)
   Genes: cbc:CbuK_1626

15. 1-Pyrroline-5-Carboxylate Dehydrogenase (rxn32901_c), EC 1.5.1.12
   2 H2O + NAD + 1-Pyrroline-5-carboxylate ⇌ NADH + L-Glutamate + H+  (cytosol)
   Genes: cbc:CbuK_1626

16. ASNN (rxn30618_c), EC 3.5.1.1, 3.5.1.38
   H2O + L-Asparagine → NH3 + L-Aspartate  (cytosol)
   Genes: fpj:LA02_1862

17. L-ASPARTATE-OXIDASE-RXN (rxn32053_c), EC 1.4.3.16, 1.4.3.2
   H2O + O2 + L-Aspartate → NH3 + H2O2 + Oxaloacetate  (cytosol)
   Genes: cbc:CbuK_1950

Genes: cbc:CbuK_0080, ade:Adeh_3959, red:roselon_00100, cbu:CBU_1204, cbd:CBUD_1292, cbc:CbuK_0699, cbc:CbuK_0708, sti:Sthe_1236, cbc:CbuK_0982, dun:FDZ78_13835, mcg:GL4_1600, cbc:CbuK_1146, cbc:CbuK_1145, haxi:HAALTHF_04080n, fpj:LA02_1862, cbc:CbuK_1086, cbu:CBU_0503, cbc:CbuK_1950, hgn:E6W36_08880, cbd:CBUD_1545, cbc:CbuK_1626